1260.177 (emmamglass/PATHGENN): Riboflavin metabolism
Organism: Finegoldia magna
3 reactions and 3 genes.
The model file names no subsystems; reactions are grouped by the subsystem or pathway that their identifiers have in BiGG, VMH, KEGG or MetaCyc, so a group may be only a fragment of its pathway.
Identifiers like sbr:SY1_23010 are KEGG genes, often of other species, which seem to stand in for this genome's matching genes.

reaction | equation | compartment | EC | gene rule | PMID
rxn32424_c: ATP:riboflavin 5'-phosphotransferase | Riboflavin + ATP <=> FMN + ADP | cytosol | 2.7.1.26 | sbr:SY1_23010 or fma:FMG_0763 | -
rxn33129_c: ATP:FMN adenylyltransferase | ATP + FMN => PPi + FAD | cytosol | 2.7.7.2 | sbr:SY1_23010 or fma:FMG_0763 | -
rxn31834_c: 5-amino-6-(5-phosphoribitylamino)uracil phosphatase | 5-Amino-6--5-phosphoribitylaminouracil + H2O => 4--1-D-Ribitylamino-5-aminouracil + Phosphate | cytosol | 3.1.3.-, 3.1.3.104 | sga:GALLO_0351 | -

Genes: sbr:SY1_23010, fma:FMG_0763, sga:GALLO_0351